1333651.0 (lanl/friendlyNets): Reactions with no subsystem (part 1 of 2)
Organism: Bifidobacterium moukalabense
188 reactions and 167 genes.

1. FACOAL160(ISO) (rxn05250_c0), EC 6.2.1.3
   CoA + fa6 + ATP → AMP + fa6coa + PPi  (cytosol)
   Genes: WP_034875573.1 or WP_137655978.1 or WP_137656017.1 or WP_137656344.1

2. DNA replication (rxn13783_c0)
   → DNA replication  (cytosol)
   Genes: WP_137656466.1 or (WP_137655642.1 and WP_034876013.1 and (WP_137652795.1 or WP_244609638.1 or WP_034519712.1 or WP_137655931.1) and (WP_171001940.1 or WP_034875912.1) and WP_034876023.1 and WP_137652449.1 and WP_137656047.1 and WP_137655565.1 and WP_137655563.1 and WP_137655643.1 and WP_137655634.1) or WP_034877071.1

3. biomass (bio1)
   0.00719528 Siroheme + 0.00719528 Calomide + 0.0251172 Phosphatidylglycerol dioctadecanoyl + 0.00309563 Stearoyllipoteichoic acid (n=24), linked, unsubstituted + 0.00719528 Sulfate + 0.00309563 Stearoyllipoteichoic acid (n=24), linked, glucose substituted + 0.0251172 phosphatidylethanolamine dioctadecanoyl + 0.00719528 Fe2+ + 0.00719528 Heme + 0.00719528 Putrescine + 0.0251172 Stearoylcardiolipin (B. subtilis) + 0.00719528 Spermidine + 0.00309563 Stearoyllipoteichoic acid (n=24), linked, N-acetyl-D-glucosamine + 0.00309563 tcam + 0.00719528 Ca2+ + 0.00719528 GSH + 0.00309563 Stearoyllipoteichoic acid (n=24), linked, D-alanine substituted + 0.00719528 2-Demethylmenaquinone 8 + 0.0116907 dGTP + 0.00719528 S-Adenosyl-L-methionine + 0.409331 Glycine + 0.176189 L-Phenylalanine + RNA transcription + Protein biosynthesis + 0.161028 L-Proline + 0.00719528 Mn2+ + 0.00719528 Tetrahydrofolate + 0.00719528 FAD + 0.0544956 L-Tryptophan + 0.0151845 TTP + 0.0424026 GTP + 0.00309563 glycerol teichoic acid (n=45), linked, unsubstituted + 0.11104 L-Tyrosine + 0.186842 L-Threonine + 0.267561 L-Alanine + 0.0261242 CTP + 0.261005 L-Glutamine + 41.2914 ATP + 0.00719528 NADP + 0.056954 L-Cysteine + 0.00719528 BIOT + 0.193398 L-Arginine + 0.34746 L-Leucine + 0.00719528 UDP-N-acetylglucosamine + 0.00719528 CoA + 0.00719528 ACP + 0.148326 L-Aspartate + 0.00719528 TPP + 0.00309563 glycerol teichoic acid (n=45), linked, D-ala substituted + 0.00719528 Mg + 0.00309563 Bactoprenyl diphosphate + 0.00719528 NAD + DNA replication + 0.261005 L-Glutamate + 0.00309563 Peptidoglycan polymer (n subunits) + 0.0151845 dATP + 0.00719528 FMN + 0.00719528 K+ + 0.216753 L-Serine + 0.00719528 Zn2+ + 0.00719528 Menaquinone 8 + 0.307716 L-Valine + 0.148326 L-Asparagine + 41.257 H+ + 0.0819482 L-Histidine + 0.113498 L-Methionine + 0.00719528 Cl- + 0.0116907 dCTP + 0.00719528 Riboflavin + 0.270429 L-Isoleucine + 0.0282247 UTP + 0.00719528 5-Methyltetrahydrofolate + 0.00719528 fe3 + 0.323695 L-Lysine + 0.00719528 10-Formyltetrahydrofolate + 0.00309563 glycerol teichoic acid (n=45), linked, glucose substituted + 0.00719528 Ubiquinone-8 + 0.00719528 Co2+ + 0.00719528 Cu2+ + 0.00719528 Pyridoxal phosphate → 0.00719528 Cobinamide + 0.00719528 Dimethylbenzimidazole + Biomass + 41.2498 Phosphate + 0.00719528 apo-ACP + 41.257 ADP + 0.0123825 Peptidoglycan polymer (n-1 subunits) + 45.354 H2O + 0.184897 PPi  (cytosol)

4. Teichoic acid (glucose substituted) export (rxn10195_c0), EC 3.6.3.40
   Prenol-45n teichoic acid-glucose substituted + Peptidoglycan polymer (n-1 subunits) ⇌ glycerol teichoic acid (n=45), linked, glucose substituted + H+ + Undecaprenylphosphate  (cytosol)
   Genes: WP_137656385.1 or WP_034873815.1

5. Teichoic acid (unsubstituted) export (rxn10194_c0), EC 3.6.3.40
   Prenol-45n teichoic acid + Peptidoglycan polymer (n-1 subunits) ⇌ glycerol teichoic acid (n=45), linked, unsubstituted + H+ + Undecaprenylphosphate  (cytosol)
   Genes: WP_137656385.1 or WP_034873815.1

6. Teichoic acid (D-alanine substituted) export (rxn10196_c0), EC 3.6.3.40
   Prenol-45n teichoic acid-alanine substituted + Peptidoglycan polymer (n-1 subunits) ⇌ glycerol teichoic acid (n=45), linked, D-ala substituted + H+ + Undecaprenylphosphate  (cytosol)
   Genes: WP_137656385.1 or WP_034873815.1

7. Peptidoglycan subunit synthesis (rxn10199_c0)
   Undecaprenyl-diphospho-N-acetylmuramoyl--N-acetylglucosamine-L-ala-D-glu-meso-2-6-diaminopimeloyl-D-ala-D-ala + Peptidoglycan polymer (n-1 subunits) ⇌ Bactoprenyl diphosphate + Peptidoglycan polymer (n subunits)  (cytosol)
   Genes: WP_034874881.1 or WP_244609621.1

8. aminopeptidase (rxn12637_c0), EC 3.4.13.18
   gly-asp-L + H2O ⇌ Glycine + L-Aspartate  (cytosol)
   Genes: WP_137656110.1 or WP_137655782.1

9. Gly-Phe aminopeptidase (rxn12846_c0), EC 3.4.11.2
   Gly-Phe + H2O ⇌ L-Phenylalanine + Glycine  (cytosol)
   Genes: WP_137656110.1 or WP_137655782.1

10. aminopeptidase (rxn12641_c0), EC 3.4.13.18
   L-alanylglycine + H2O ⇌ L-Alanine + Glycine  (cytosol)
   Genes: WP_137656110.1 or WP_137655782.1

11. Gly-Try aminopeptidase (rxn12847_c0), EC 3.4.11.2
   Gly-Tyr + H2O ⇌ Glycine + L-Tyrosine  (cytosol)
   Genes: WP_137656110.1 or WP_137655782.1

12. aminopeptidase (rxn12646_c0), EC 3.4.13.18
   Gly-Gln + H2O ⇌ Glycine + L-Glutamine  (cytosol)
   Genes: WP_137656110.1 or WP_137655782.1

13. Gly-Cys aminopeptidase (rxn12844_c0), EC 3.4.11.2
   Gly-Cys + H2O ⇌ Glycine + L-Cysteine  (cytosol)
   Genes: WP_137656110.1 or WP_137655782.1

14. methionyl aminopeptidase (rxn12634_c0)
   gly-glu-L + H2O ⇌ L-Glutamate + Glycine  (cytosol)
   Genes: WP_137656110.1 or WP_137655782.1

15. 10-Formyltetrahydrofolate:L-glutamate ligase (ADP-forming) (rxn01210_c0), EC 6.3.2.12, 6.3.2.17
   10-Formyltetrahydrofolate + ATP + L-Glutamate → Phosphate + 10-Formyl-THF-L-glutamate + ADP + H+  (cytosol)
   Genes: WP_171002654.1 and WP_171002654.1

16. methionyl aminopeptidase (rxn12640_c0)
   ala-L-glu-L + H2O ⇌ L-Glutamate + L-Alanine  (cytosol)
   Genes: WP_137656110.1 or WP_137655782.1

17. methionyl aminopeptidase (rxn12644_c0)
   ala-L-Thr-L + H2O ⇌ L-Threonine + L-Alanine  (cytosol)
   Genes: WP_137656110.1 or WP_137655782.1

18. aminopeptidase (rxn12639_c0), EC 3.4.13.18
   Ala-Gln + H2O ⇌ L-Alanine + L-Glutamine  (cytosol)
   Genes: WP_137656110.1 or WP_137655782.1

19. aminopeptidase (rxn12633_c0), EC 3.4.13.18
   ala-L-asp-L + H2O ⇌ L-Alanine + L-Aspartate  (cytosol)
   Genes: WP_137656110.1 or WP_137655782.1

20. aminopeptidase (rxn12642_c0), EC 3.4.13.18
   Ala-His + H2O ⇌ L-Alanine + L-Histidine  (cytosol)
   Genes: WP_137656110.1 or WP_137655782.1

21. methionyl aminopeptidase (rxn12636_c0)
   met-L-ala-L + H2O + H+ ⇌ L-Alanine + L-Methionine  (cytosol)
   Genes: WP_137656110.1 or WP_137655782.1

22. aminopeptidase (rxn12635_c0), EC 3.4.13.18
   Gly-Met + H2O ⇌ Glycine + L-Methionine  (cytosol)
   Genes: WP_137656110.1 or WP_137655782.1

23. Gly-Leu aminopeptidase (rxn12845_c0), EC 3.4.11.2
   Gly-Leu + H2O ⇌ Glycine + L-Leucine  (cytosol)
   Genes: WP_137656110.1 or WP_137655782.1

24. methionyl aminopeptidase (rxn12645_c0)
   gly-asn-L + H2O ⇌ Glycine + L-Asparagine  (cytosol)
   Genes: WP_137656110.1 or WP_137655782.1

25. Lysophospholipase L1 (2-acylglycerophosphoethanolamine, n-C16:1) (periplasm) (rxn08807_c0), EC 3.1.1.5
   1-Acyl-sn-glycero-3-phosphoethanolamine hexadec-9-enoyl + H2O ⇌ Glycerophosphoethanolamine + hexadecenoate + H+  (cytosol)
   Genes: WP_171002596.1

26. Lysophospholipase L2 (2-acylglycerophosphoethanolamine, n-C12:0) (rxn08838_c0), EC 3.1.1.5
   2-Acyl-sn-glycero-3-phosphoethanolamine dodecanoyl + H2O ⇌ H+ + Glycerophosphoethanolamine + ddca  (cytosol)
   Genes: WP_171002596.1

27. Lysophospholipase L1 (2-acylglycerophosphoethanolamine, n-C18:1) (periplasm) (rxn08809_c0), EC 3.1.1.5
   L-2-Lysophosphatidylethanolamine + H2O ⇌ H+ + Glycerophosphoethanolamine + octadecenoate  (cytosol)
   Genes: WP_171002596.1

28. Lysophospholipase L2 (2-acylglycerophosphoethanolamine, n-C16:0) (rxn08841_c0), EC 3.1.1.5
   2-Acyl-sn-glycero-3-phosphoethanolamine (n-C16:0) + H2O ⇌ Palmitate + H+ + Glycerophosphoethanolamine  (cytosol)
   Genes: WP_171002596.1

29. Lysophospholipase L1 (2-acylglycerophosphotidate, n-C16:0) (periplasm) (rxn08799_c0), EC 3.1.1.5
   1-hexadecanoyl-sn-glycerol 3-phosphate + H2O ⇌ 2 H+ + Glycerol-3-phosphate + Palmitate  (cytosol)
   Genes: WP_171002596.1

30. isopentadecanoyl-CDPdiacylglycerol:sn-glycerol-3-phosphate 3-phosphatidyltransferase (rxn10262_c0), EC 2.7.8.5
   Glycerol-3-phosphate + CDP-1,2-diisopentadecanoylglycerol ⇌ Diisopentadecanoylphosphatidylglycerophosphate + CMP  (cytosol)
   Genes: WP_034873803.1

31. Lysophospholipase L2 (2-acylglycerophosphotidate, n-C12:0) (rxn08817_c0), EC 3.1.1.5
   2-dodecanoyl-sn-glycerol 3-phosphate + H2O ⇌ ddca + 2 H+ + Glycerol-3-phosphate  (cytosol)
   Genes: WP_171002596.1

32. Lysophospholipase L1 (2-acylglycerophosphotidate, n-C12:0) (periplasm) (rxn08796_c0), EC 3.1.1.5
   1-dodecanoyl-sn-glycerol 3-phosphate + H2O ⇌ H+ + Glycerol-3-phosphate + ddca  (cytosol)
   Genes: WP_171002596.1

33. Lysophospholipase L2 (2-acylglycerophosphotidate, n-C18:1) (rxn08823_c0), EC 3.1.1.5
   2-octadec-11-enoyl-sn-glycerol 3-phosphate + H2O ⇌ octadecenoate + 2 H+ + Glycerol-3-phosphate  (cytosol)
   Genes: WP_171002596.1

34. Lysophospholipase L1 (2-acylglycerophosphotidate, n-C18:1) (periplasm) (rxn08802_c0), EC 3.1.1.5
   1-octadec-11-enoyl-sn-glycerol 3-phosphate + H2O ⇌ 2 H+ + Glycerol-3-phosphate + octadecenoate  (cytosol)
   Genes: WP_171002596.1

35. anteisopentadecanoyl-CDPdiacylglycerol:sn-glycerol-3-phosphate 3-phosphatidyltransferase (rxn10263_c0), EC 2.7.8.5
   CDP-1,2-dianteisopentadecanoylglycerol + Glycerol-3-phosphate ⇌ Dianteisopentadecanoylphosphatidylglycerophosphate + CMP  (cytosol)
   Genes: WP_034873803.1

36. Phosphatidylglycerol synthase (n-C16:0) (rxn09111_c0), EC 2.7.8.5
   CDP-1,2-dihexadecanoylglycerol + Glycerol-3-phosphate ⇌ Phosphatidylglycerophosphate dihexadecanoyl + CMP  (cytosol)
   Genes: WP_034873803.1

37. Phosphatidylglycerol synthase (n-C18:1) (rxn09114_c0), EC 2.7.8.5
   CDP-1,2-dioctadec-11-enoylglycerol + Glycerol-3-phosphate ⇌ Phosphatidylglycerophosphate dioctadec-11-enoyl + CMP  (cytosol)
   Genes: WP_034873803.1

38. Lysophospholipase L2 (2-acylglycerophosphotidate, n-C18:0) (rxn08822_c0), EC 3.1.1.5
   2-octadecanoyl-sn-glycerol 3-phosphate + H2O ⇌ ocdca + 2 H+ + Glycerol-3-phosphate  (cytosol)
   Genes: WP_171002596.1

39. Lysophospholipase L1 (2-acylglycerophosphotidate, n-C18:0) (periplasm) (rxn08801_c0), EC 3.1.1.5
   1-octadecanoyl-sn-glycerol 3-phosphate + H2O ⇌ H+ + Glycerol-3-phosphate + ocdca  (cytosol)
   Genes: WP_171002596.1

40. isohexadecanoyl-CDPdiacylglycerol:sn-glycerol-3-phosphate 3-phosphatidyltransferase (rxn10264_c0), EC 2.7.8.5
   Glycerol-3-phosphate + CDP-1,2-diisohexadecanoylglycerol ⇌ Diisohexadecanoylphosphatidylglycerophosphate + CMP  (cytosol)
   Genes: WP_034873803.1

41. Lysophospholipase L2 (2-acylglycerophosphotidate, n-C16:1) (rxn08821_c0), EC 3.1.1.5
   2-hexadec-9-enoyl-sn-glycerol 3-phosphate + H2O ⇌ 2 H+ + Glycerol-3-phosphate + hexadecenoate  (cytosol)
   Genes: WP_171002596.1

42. Phosphatidylglycerol synthase (n-C18:0) (rxn09113_c0), EC 2.7.8.5
   Glycerol-3-phosphate + CDP-1,2-dioctadecanoylglycerol ⇌ Phosphatidylglycerophosphate dioctadecanoyl + CMP  (cytosol)
   Genes: WP_034873803.1

43. phosphatidylglycerol phosphate phosphatase (n-C18:0) (rxn09106_c0), EC 3.1.3.27
   H2O + Phosphatidylglycerophosphate dioctadecanoyl → Phosphate + H+ + Phosphatidylglycerol dioctadecanoyl  (cytosol)

44. stearoyl-cardiolipin synthase (rxn10336_c0)
   2 Phosphatidylglycerol dioctadecanoyl → Glycerol + Stearoylcardiolipin (B. subtilis)  (cytosol)

45. Lysophospholipase L2 (2-acylglycerophosphotidate, n-C16:0) (rxn08820_c0), EC 3.1.1.5
   2-hexadecanoyl-sn-glycerol 3-phosphate + H2O ⇌ 2 H+ + Glycerol-3-phosphate + Palmitate  (cytosol)
   Genes: WP_171002596.1

46. Phosphatidylglycerol synthase (n-C14:1) (rxn09110_c0), EC 2.7.8.5
   Glycerol-3-phosphate + CDP-1,2-ditetradec-7-enoylglycerol ⇌ Phosphatidylglycerophosphate ditetradec-7-enoyl + CMP  (cytosol)
   Genes: WP_034873803.1

47. Lysophospholipase L2 (2-acylglycerophosphotidate, n-C14:0) (rxn08818_c0), EC 3.1.1.5
   2-tetradecanoyl-sn-glycerol 3-phosphate + H2O ⇌ 2 H+ + Glycerol-3-phosphate + Myristic acid  (cytosol)
   Genes: WP_171002596.1

48. Glycerophosphodiester phosphodiesterase (Glycerophosphoserine) (rxn08668_c0), EC 3.1.4.46
   Glycerophosphoserine + H2O ⇌ L-Serine + H+ + Glycerol-3-phosphate  (cytosol)
   Genes: WP_171001978.1

49. L-Serine hydro-lyase (adding homocysteine) (rxn00953_c0), EC 4.2.1.22
   L-Serine + Homocysteine ⇌ Cystathionine + H2O  (cytosol)
   Genes: WP_137655791.1

50. Phosphatidylserine syntase (n-C18:0) (rxn09210_c0), EC 2.7.8.8
   L-Serine + CDP-1,2-dioctadecanoylglycerol → CMP + 2 H+ + phosphatidylserine dioctadecanoyl  (cytosol)

51. Phosphatidylserine decarboxylase (n-C18:0) (rxn09202_c0), EC 4.1.1.65
   phosphatidylserine dioctadecanoyl + 2 H+ → CO2 + phosphatidylethanolamine dioctadecanoyl  (cytosol)

52. anteisoheptadecanoyl-CDPdiacylglycerol:sn-glycerol-3-phosphate 3-phosphatidyltransferase (rxn10260_c0), EC 2.7.8.5
   Glycerol-3-phosphate + CDP-1,2-dianteisoheptadecanoylglycerol ⇌ Dianteisoheptadecanoylphosphatidylglycerophosphate + CMP  (cytosol)
   Genes: WP_034873803.1

53. Phosphatidylglycerol synthase (n-C14:0) (rxn09109_c0), EC 2.7.8.5
   CDP-1,2-ditetradecanoylglycerol + Glycerol-3-phosphate ⇌ Phosphatidylglycerophosphate ditetradecanoyl + CMP  (cytosol)
   Genes: WP_034873803.1

54. isoheptadecanoyl-CDPdiacylglycerol:sn-glycerol-3-phosphate 3-phosphatidyltransferase (rxn10259_c0), EC 2.7.8.5
   CDP-1,2-diisoheptadecanoylglycerol + Glycerol-3-phosphate ⇌ Diisoheptadecanoylphosphatidylglycerophosphate + CMP  (cytosol)
   Genes: WP_034873803.1

55. Lysophospholipase L1 (2-acylglycerophosphotidate, n-C16:1) (periplasm) (rxn08800_c0), EC 3.1.1.5
   1-hexadec-9-enoyl-sn-glycerol 3-phosphate + H2O ⇌ 2 H+ + Glycerol-3-phosphate + hexadecenoate  (cytosol)
   Genes: WP_171002596.1

56. isotetradecanoyl-CDPdiacylglycerol:sn-glycerol-3-phosphate 3-phosphatidyltransferase (rxn10261_c0), EC 2.7.8.5
   Glycerol-3-phosphate + CDP-1,2-diisotetradecanoylglycerol ⇌ Diisotetradecanoylphosphatidylglycerophosphate + CMP  (cytosol)
   Genes: WP_034873803.1

57. Lysophospholipase L1 (2-acylglycerophosphotidate, n-C14:0) (periplasm) (rxn08797_c0), EC 3.1.1.5
   H2O + 1-tetradecanoyl-sn-glycerol 3-phosphate ⇌ H+ + Glycerol-3-phosphate + Myristic acid  (cytosol)
   Genes: WP_171002596.1

58. Phosphatidylglycerol synthase (n-C12:0) (rxn09108_c0), EC 2.7.8.5
   Glycerol-3-phosphate + CDP-1,2-didodecanoylglycerol ⇌ Phosphatidylglycerophosphate didodecanoyl + CMP  (cytosol)
   Genes: WP_034873803.1

59. Phosphatidylglycerol synthase (n-C16:1) (rxn09112_c0), EC 2.7.8.5
   Glycerol-3-phosphate + CDP-1,2-dihexadec-9-enoylglycerol ⇌ Phosphatidylglycerophosphate dihexadec-9-enoyl + CMP  (cytosol)
   Genes: WP_034873803.1

60. Lysophospholipase L2 (2-acylglycerophosphoethanolamine, n-C14:0) (rxn08839_c0), EC 3.1.1.5
   2-Acyl-sn-glycero-3-phosphoethanolamine tetradecanoyl + H2O ⇌ Myristic acid + H+ + Glycerophosphoethanolamine  (cytosol)
   Genes: WP_171002596.1

61. Lysophospholipase L2 (2-acylglycerophosphoethanolamine, n-C18:1) (rxn08844_c0), EC 3.1.1.5
   2-Acyl-sn-glycero-3-phosphoethanolamine octadec-11-enoyl + H2O ⇌ H+ + Glycerophosphoethanolamine + octadecenoate  (cytosol)
   Genes: WP_171002596.1

62. Lysophospholipase L2 (2-acylglycerophosphoethanolamine, n-C18:0) (rxn08843_c0), EC 3.1.1.5
   2-Acyl-sn-glycero-3-phosphoethanolamine (n-C18:0) + H2O ⇌ H+ + Glycerophosphoethanolamine + ocdca  (cytosol)
   Genes: WP_171002596.1

63. Lysophospholipase L1 (2-acylglycerophosphoethanolamine, n-C14:0) (periplasm) (rxn08804_c0), EC 3.1.1.5
   1-Acyl-sn-glycero-3-phosphoethanolamine tetradecanoyl + H2O ⇌ H+ + Glycerophosphoethanolamine + Myristic acid  (cytosol)
   Genes: WP_171002596.1

64. Lysophospholipase L1 (2-acylglycerophosphoethanolamine, n-C12:0) (periplasm) (rxn08803_c0), EC 3.1.1.5
   1-Acyl-sn-glycero-3-phosphoethanolamine dodecanoyl + H2O ⇌ H+ + Glycerophosphoethanolamine + ddca  (cytosol)
   Genes: WP_171002596.1

65. Lysophospholipase L1 (2-acylglycerophosphoethanolamine, n-C16:0) (periplasm) (rxn08806_c0), EC 3.1.1.5
   1-Acyl-sn-glycero-3-phosphoethanolamine hexadecanoyl + H2O ⇌ H+ + Palmitate + Glycerophosphoethanolamine  (cytosol)
   Genes: WP_171002596.1

66. Lysophospholipase L1 (2-acylglycerophosphoglycerol, n-C16:0) (periplasm) (rxn08813_c0), EC 3.1.1.5
   1-Acyl-sn-glycero-3-phosphoglycerol hexadecanoyl + H2O ⇌ H+ + Palmitate + Glycerophosphoglycerol  (cytosol)
   Genes: WP_171002596.1

67. Lysophospholipase L2 (2-acylglycerophosphoglycerol, n-C16:0) (rxn08848_c0), EC 3.1.1.5
   2-Acyl-sn-glycero-3-phosphoglycerol hexadecanoyl + H2O ⇌ H+ + Palmitate + Glycerophosphoglycerol  (cytosol)
   Genes: WP_171002596.1

68. Glycerophosphodiester phosphodiesterase (Glycerophosphoglycerol) (rxn08669_c0), EC 3.1.4.46
   Glycerophosphoglycerol + H2O → Glycerol + H+ + Glycerol-3-phosphate  (cytosol)
   Genes: WP_171001978.1

69. Lysophospholipase L1 (2-acylglycerophosphoglycerol, n-C16:1) (periplasm) (rxn08814_c0), EC 3.1.1.5
   1-Acyl-sn-glycero-3-phosphoglycerol hexadec-9-enoyl + H2O ⇌ H+ + Glycerophosphoglycerol + hexadecenoate  (cytosol)
   Genes: WP_171002596.1

70. Lysophospholipase L2 (2-acylglycerophosphoglycerol, n-C12:0) (rxn08845_c0), EC 3.1.1.5
   2-Acyl-sn-glycero-3-phosphoglycerol dodecanoyl + H2O ⇌ H+ + ddca + Glycerophosphoglycerol  (cytosol)
   Genes: WP_171002596.1

71. Lysophospholipase L1 (2-acylglycerophosphoglycerol, n-C12:0) (periplasm) (rxn08810_c0), EC 3.1.1.5
   1-Acyl-sn-glycero-3-phosphoglycerol dodecanoyl + H2O ⇌ H+ + ddca + Glycerophosphoglycerol  (cytosol)
   Genes: WP_171002596.1

72. Lysophospholipase L1 (2-acylglycerophosphoglycerol, n-C18:0) (periplasm) (rxn08815_c0), EC 3.1.1.5
   1-Acyl-sn-glycero-3-phosphoglycerol octadecanoyl + H2O ⇌ H+ + ocdca + Glycerophosphoglycerol  (cytosol)
   Genes: WP_171002596.1

73. Lysophospholipase L2 (2-acylglycerophosphoglycerol, n-C18:0) (rxn08850_c0), EC 3.1.1.5
   2-Acyl-sn-glycero-3-phosphoglycerol octadecanoyl + H2O ⇌ H+ + ocdca + Glycerophosphoglycerol  (cytosol)
   Genes: WP_171002596.1

74. Lysophospholipase L1 (2-acylglycerophosphoglycerol, n-C14:1) (periplasm) (rxn08812_c0), EC 3.1.1.5
   1-Acyl-sn-glycero-3-phosphoglycerol tetradec-7-enoyl + H2O ⇌ H+ + Glycerophosphoglycerol + tetradecenoate  (cytosol)
   Genes: WP_171002596.1

75. Lysophospholipase L2 (2-acylglycerophosphoglycerol, n-C14:0) (rxn08846_c0), EC 3.1.1.5
   2-Acyl-sn-glycero-3-phosphoglycerol tetradecanoyl + H2O ⇌ H+ + Glycerophosphoglycerol + Myristic acid  (cytosol)
   Genes: WP_171002596.1

76. Lysophospholipase L2 (2-acylglycerophosphoglycerol, n-C18:1) (rxn08851_c0), EC 3.1.1.5
   2-Acyl-sn-glycero-3-phosphoglycerol octadec-11-enoyl + H2O ⇌ H+ + Glycerophosphoglycerol + octadecenoate  (cytosol)
   Genes: WP_171002596.1

77. Lysophospholipase L1 (2-acylglycerophosphoglycerol, n-C14:0) (periplasm) (rxn08811_c0), EC 3.1.1.5
   1-Acyl-sn-glycero-3-phosphoglycerol tetradecanoyl + H2O ⇌ H+ + Glycerophosphoglycerol + Myristic acid  (cytosol)
   Genes: WP_171002596.1

78. Lysophospholipase L1 (2-acylglycerophosphoglycerol, n-C18:1) (periplasm) (rxn08816_c0), EC 3.1.1.5
   1-Acyl-sn-glycero-3-phosphoglycerol octadec-11-enoyl + H2O ⇌ H+ + Glycerophosphoglycerol + octadecenoate  (cytosol)
   Genes: WP_171002596.1

79. Lysophospholipase L2 (2-acylglycerophosphoglycerol, n-C16:1) (rxn08849_c0), EC 3.1.1.5
   2-Acyl-sn-glycero-3-phosphoglycerol hexadec-9-enoyl + H2O ⇌ H+ + Glycerophosphoglycerol + hexadecenoate  (cytosol)
   Genes: WP_171002596.1

80. fatty-acid--CoA ligase (hexadecenoate), peroxisomal (rxn09450_c0)
   ATP + CoA + hexadecenoate → Hexadecenoyl-CoA + PPi + AMP  (cytosol)
   Genes: WP_034875573.1 or WP_137655978.1 or WP_137656017.1 or WP_137656344.1

81. Lysophospholipase L2 (2-acylglycerophosphoethanolamine, n-C16:1) (rxn08842_c0), EC 3.1.1.5
   2-Acyl-sn-glycero-3-phosphoethanolamine hexadec-9-enoyl + H2O ⇌ H+ + Glycerophosphoethanolamine + hexadecenoate  (cytosol)
   Genes: WP_171002596.1

82. Lysophospholipase L1 (2-acylglycerophosphoethanolamine, n-C14:1) (periplasm) (rxn08805_c0), EC 3.1.1.5
   1-Acyl-sn-glycero-3-phosphoethanolamine tetradec-7-enoyl + H2O ⇌ H+ + Glycerophosphoethanolamine + tetradecenoate  (cytosol)
   Genes: WP_171002596.1

83. fatty-acid--CoA ligase (octadecenoate) (rxn09448_c0)
   ATP + CoA + octadecenoate → Octadecenoyl-CoA + PPi + AMP  (cytosol)
   Genes: WP_034875573.1 or WP_137655978.1 or WP_137656017.1 or WP_137656344.1

84. 1-tetradecanoyl-sn-glycerol 3-phosphate O-acyltransferase (n-C14:0) (rxn08084_c0), EC 2.3.1.51
   Myristoyl-ACP + 1-tetradecanoyl-sn-glycerol 3-phosphate + H+ → ACP + 1,2-ditetradecanoyl-sn-glycerol 3-phosphate  (cytosol)
   Genes: WP_034877430.1 or WP_034873796.1

85. CDP-diacylglycerol synthetase (n-C14:0) (rxn08307_c0), EC 2.7.7.41
   CTP + 1,2-ditetradecanoyl-sn-glycerol 3-phosphate → PPi + H+ + CDP-1,2-ditetradecanoylglycerol  (cytosol)
   Genes: WP_034875561.1

86. isohexadecanoyl-phosphatidate cytidylyltransferase (rxn10225_c0), EC 2.7.7.41
   1,2-diisohexadecanoyl-sn-glycerol 3-phosphate + CTP → CDP-1,2-diisohexadecanoylglycerol + PPi + H+  (cytosol)
   Genes: WP_034875561.1

87. Lactose galactohydrolase (rxn00816_c0), EC 3.2.1.108, 3.2.1.23
   LACT + H2O ⇌ D-Glucose + Galactose  (cytosol)
   Genes: WP_137656137.1 or WP_137652936.1 or WP_137656340.1 or WP_137648331.1 or WP_137655787.1 or WP_137655628.1 or WP_137656204.1